Cardiolipin Biosynthesis CL(12:0/16:0/18:2(9Z,11Z)/i-21:0) (SMP0190693, PW192385)

Organism: Homo sapiens
Category: Metabolite Pathway / Metabolic

Summary:
Cardiolipin (CL) is an important component of the inner mitochondrial membrane where it constitutes about 20% of the total lipid composition. It is essential for the optimal function of numerous enzymes that are involved in mitochondrial energy metabolism (Wikipedia). Cardiolipin biosynthesis occurs mainly in the mitochondria, but there also exists an alternative synthesis route for CDP-diacylglycerol that takes place in the endoplasmic reticulum. This second route may supplement this pathway. All membrane-localized enzymes are coloured dark green in the image. First, dihydroxyacetone phosphate (or glycerone phosphate) from glycolysis is used by the cytosolic enzyme glycerol-3-phosphate dehydrogenase [NAD(+)] to synthesize sn-glycerol 3-phosphate. Second, the mitochondrial outer membrane enzyme glycerol-3-phosphate acyltransferase esterifies an acyl-group to the sn-1 position of sn-glycerol 3-phosphate to form 1-acyl-sn-glycerol 3-phosphate (lysophosphatidic acid or LPA). Third, the enzyme 1-acyl-sn-glycerol-3-phosphate acyltransferase converts LPA into phosphatidic acid (PA or 1,2-diacyl-sn-glycerol 3-phosphate) by esterifying an acyl-group to the sn-2 position of the glycerol backbone. PA is then transferred to the inner mitochondrial membrane to continue cardiolipin synthesis. Fourth, magnesium-dependent phosphatidate cytidylyltransferase catalyzes the conversion of PA into CDP-diacylglycerol. Fifth, CDP-diacylglycerol--glycerol-3-phosphate 3-phosphatidyltransferase synthesizes phosphatidylglycerophosphate (PGP). Sixth, phosphatidylglycerophosphatase and protein-tyrosine phosphatase dephosphorylates PGP to form phosphatidylglycerol (PG). Last, cardiolipin synthase catalyzes the synthesis of cardiolipin by transferring a phosphatidyl group from a second CDP-diacylglycerol to PG. It requires a divalent metal cation cofactor.

Reactions among these elements:
1. Dihydroxyacetone phosphate + NADH => Glycerol 3-phosphate + NAD; catalysed by Glycerol-3-phosphate dehydrogenase [NAD(+)], cytoplasmic (GPD1)
2. Lauroyl-CoA + Glycerol 3-phosphate => Coenzyme A + LysoPA(12:0/0:0); catalysed by Glycerol-3-phosphate acyltransferase (GPAM), glycerol-3-phosphate acyltransferase

Proteins:
Glycerol-3-phosphate dehydrogenase [NAD(+)], cytoplasmic (GPD1, P21695); 1-Acyl-sn-glycerol-3-phosphate acyltransferase epsilon (AGPAT5, Q9NUQ2); Phosphatidate cytidylyltransferase 2 (CDS2, O95674); CDP-diacylglycerol--glycerol-3-phosphate 3-phosphatidyltransferase, mitochondrial (PGS1, Q32NB8); Phosphatidylglycerophosphatase and protein-tyrosine phosphatase 1 (PTPMT1, Q8WUK0); Cardiolipin synthase (CRLS1, Q9UJA2); Glycerol-3-phosphate acyltransferase

Genes in the diagram:
GPAM

Metabolites:
CDP-DG(12:0/16:0); CDP-DG(18:2(9Z,11Z)/i-21:0); Coenzyme A; Cytidine monophosphate; Cytidine triphosphate; Dihydroxyacetone phosphate; Glycerol 3-phosphate; Hydrogen Ion; Lauroyl-CoA; LysoPA(12:0/0:0); NAD; NADH; PA(12:0/16:0); PG(16:0/16:0); PGP(12:0/16:0); Phosphate; Pyrophosphate; Water

References:
PMID 16678169, PMID 21173190, PMID 22409430, PMID 18238778, PMID 16460752, PMID 24549054, PMID 7772607, PMID 14702039, PMID 17974005